A KEGG organism pathway
Organism: Francisella tularensis subsp. tularensis NE061598 (Prokaryotes > Bacteria > other Gammaproteobacteria > Francisella)
Genes are placed on KEGG's reference pathway by orthology. The organism may not use every step.

Reactions
  1D-myo-Inositol 3-phosphate => myo-Inositol. 1D-myo-Inositol 3-phosphate + H2O <=> myo-Inositol + Orthophosphate (R01187, EC 3.1.3.25). Catalysed by myo-inositol-1(or 4)-monophosphatase: NE061598_07670.
  1-Phosphatidyl-D-myo-inositol => Inositol 1-phosphate. 1-Phosphatidyl-D-myo-inositol + H2O <=> Inositol 1-phosphate + 1,2-Diacyl-sn-glycerol (R03332, EC 3.1.4.3). Catalysed by phospholipase C: NE061598_01265.
  Inositol 1-phosphate => myo-Inositol. Inositol 1-phosphate + H2O <=> myo-Inositol + Orthophosphate (R01185, EC 3.1.3.25). Catalysed by myo-inositol-1(or 4)-monophosphatase: NE061598_07670.
  myo-Inositol 4-phosphate => myo-Inositol. myo-Inositol 4-phosphate + H2O <=> myo-Inositol + Orthophosphate (R01186, EC 3.1.3.25). Catalysed by myo-inositol-1(or 4)-monophosphatase: NE061598_07670.

Name of this pathway: Inositol phosphate metabolism - Francisella tularensis subsp. tularensis NE061598
KEGG pathway ftr00562
Class: Metabolism > Carbohydrate metabolism
